Transport, Inner Membrane in an organism or community that the file does not name (part 1 of 2)
Subsystem of SRR9206111.asm1 (Gibbons-Lab/2021_microbiome_course_data), a genome-scale metabolic model of an organism or community that the file does not name. It holds 240 reactions and 119 genes.
The model file names no subsystems; reactions are grouped by the subsystem or pathway that their identifiers have in BiGG, VMH, KEGG or MetaCyc, so a group may be only a fragment of its pathway.

reaction | equation | compartment | EC | gene rule | PMID
12DGR120tipp: 1,2 diacylglycerol transport via flipping (periplasm to cytoplasm, n-C12:0) | 1,2-Diacyl-sn-glycerol (didodecanoyl, n-C12:0) [periplasm] => 1,2-Diacyl-sn-glycerol (didodecanoyl, n-C12:0) [cytosol] | several | - | - | -
12DGR140tipp: 1,2 diacylglycerol transport via flipping (periplasm to cytoplasm, n-C14:0) | 1,2-Diacyl-sn-glycerol (ditetradecanoyl, n-C14:0) [periplasm] => 1,2-Diacyl-sn-glycerol (ditetradecanoyl, n-C14:0) [cytosol] | several | - | - | -
12DGR141tipp: 1,2 diacylglycerol transport via flipping (periplasm to cytoplasm, n-C14:1) | 1,2-Diacyl-sn-glycerol (ditetradec-7-enoyl, n-C14:1) [periplasm] => 1,2-Diacyl-sn-glycerol (ditetradec-7-enoyl, n-C14:1) [cytosol] | several | - | - | -
12DGR160tipp: 1,2 diacylglycerol transport via flipping (periplasm to cytoplasm, n-C16:0) | 1,2-Diacyl-sn-glycerol (dihexadecanoyl, n-C16:0) [periplasm] => 1,2-Diacyl-sn-glycerol (dihexadecanoyl, n-C16:0) [cytosol] | several | - | - | -
12DGR161tipp: 1,2 diacylglycerol transport via flipping (periplasm to cytoplasm, n-C16:1) | 1,2-Diacyl-sn-glycerol (dihexadec-9-enoyl, n-C16:1) [periplasm] => 1,2-Diacyl-sn-glycerol (dihexadec-9-enoyl, n-C16:1) [cytosol] | several | - | - | -
12DGR180tipp: 1,2 diacylglycerol transport via flipping (periplasm to cytoplasm, n-C18:0) | 1,2-Diacyl-sn-glycerol (dioctadecanoyl, n-C18:0) [periplasm] => 1,2-Diacyl-sn-glycerol (dioctadecanoyl, n-C18:0) [cytosol] | several | - | - | -
12DGR181tipp: 1,2 diacylglycerol transport via flipping (periplasm to cytoplasm, n-C18:1) | 1,2-Diacyl-sn-glycerol (dioctadec-11-enoyl, n-C18:1) [periplasm] => 1,2-Diacyl-sn-glycerol (dioctadec-11-enoyl, n-C18:1) [cytosol] | several | - | - | -
12PPDRtpp: (R)-Propane-1,2-diol facilitated transport (periplasm) | (R)-Propane-1,2-diol [periplasm] <=> (R)-Propane-1,2-diol [cytosol] | several | - | k141_846_5 | -
12PPDStpp: (S)-Propane-1,2-diol facilitated transport (periplasm) | (S)-Propane-1,2-diol [periplasm] <=> (S)-Propane-1,2-diol [cytosol] | several | - | k141_846_5 | -
14GLUCANabcpp: 1,4-alpha-D-glucan transport via ABC system (periplasm) | 1,4-alpha-D-glucan [periplasm] + ATP [cytosol] + H2O [cytosol] => 1,4-alpha-D-glucan [cytosol] + ADP [cytosol] + H+ [cytosol] + Phosphate [cytosol] | several | - | k141_1172_294 or k141_1229_2 | -
25DKGLCNt2rpp: 2 5 diketo D gluconate transport via proton symport  reversible  periplasm | 2,5-diketo-D-gluconate [periplasm] + H+ [periplasm] => 2,5-diketo-D-gluconate [cytosol] + H+ [cytosol] | several | - | - | -
2AGPE120tipp: 2-Acyl-sn-glycero-3-phosphoethanolamine (n-C12:0) transporter via facilitated diffusion (periplasm) | 2-Acyl-sn-glycero-3-phosphoethanolamine (n-C12:0) [periplasm] => 2-Acyl-sn-glycero-3-phosphoethanolamine (n-C12:0) [cytosol] | several | - | - | -
2AGPE140tipp: 2-Acyl-sn-glycero-3-phosphoethanolamine (n-C14:0) transporter via facilitated diffusion (periplasm) | 2-Acyl-sn-glycero-3-phosphoethanolamine (n-C14:0) [periplasm] => 2-Acyl-sn-glycero-3-phosphoethanolamine (n-C14:0) [cytosol] | several | - | - | -
2AGPE141tipp: 2-Acyl-sn-glycero-3-phosphoethanolamine (n-C14:1) transporter via facilitated diffusion (periplasm) | 2-Acyl-sn-glycero-3-phosphoethanolamine (n-C14:1) [periplasm] => 2-Acyl-sn-glycero-3-phosphoethanolamine (n-C14:1) [cytosol] | several | - | - | -
2AGPE160tipp: 2-Acyl-sn-glycero-3-phosphoethanolamine (n-C16:0) transporter via facilitated diffusion (periplasm) | 2-Acyl-sn-glycero-3-phosphoethanolamine (n-C16:0) [periplasm] => 2-Acyl-sn-glycero-3-phosphoethanolamine (n-C16:0) [cytosol] | several | - | - | -
2AGPE161tipp: 2-Acyl-sn-glycero-3-phosphoethanolamine (n-C16:1) transporter via facilitated diffusion (periplasm) | 2-Acyl-sn-glycero-3-phosphoethanolamine (n-C16:1) [periplasm] => 2-Acyl-sn-glycero-3-phosphoethanolamine (n-C16:1) [cytosol] | several | - | - | -
2AGPE180tipp: 2-Acyl-sn-glycero-3-phosphoethanolamine (n-C18:0) transporter via facilitated diffusion (periplasm) | 2-Acyl-sn-glycero-3-phosphoethanolamine (n-C18:0) [periplasm] => 2-Acyl-sn-glycero-3-phosphoethanolamine (n-C18:0) [cytosol] | several | - | - | -
2AGPE181tipp: 2-Acyl-sn-glycero-3-phosphoethanolamine (n-C18:1) transporter via facilitated diffusion (periplasm) | 2-Acyl-sn-glycero-3-phosphoethanolamine (n-C18:1) [periplasm] => 2-Acyl-sn-glycero-3-phosphoethanolamine (n-C18:1) [cytosol] | several | - | - | -
2AGPG120tipp: 2-Acyl-sn-glycero-3-phosphoglycerol (n-C12:0) transporter via facilitated diffusion (periplasm) | 2-Acyl-sn-glycero-3-phosphoglycerol (n-C12:0) [periplasm] => 2-Acyl-sn-glycero-3-phosphoglycerol (n-C12:0) [cytosol] | several | - | - | -
2AGPG141tipp: 2-Acyl-sn-glycero-3-phosphoglycerol (n-C14:1) transporter via facilitated diffusion (periplasm) | 2-Acyl-sn-glycero-3-phosphoglycerol (n-C14:1) [periplasm] => 2-Acyl-sn-glycero-3-phosphoglycerol (n-C14:1) [cytosol] | several | - | - | -
2AGPG161tipp: 2-Acyl-sn-glycero-3-phosphoglycerol (n-C16:1) transporter via facilitated diffusion (periplasm) | 2-Acyl-sn-glycero-3-phosphoglycerol (n-C16:1) [periplasm] => 2-Acyl-sn-glycero-3-phosphoglycerol (n-C16:1) [cytosol] | several | - | - | -
2AGPG181tipp: 2-Acyl-sn-glycero-3-phosphoglycerol (n-C18:1) transporter via facilitated diffusion (periplasm) | 2-Acyl-sn-glycero-3-phosphoglycerol (n-C18:1) [periplasm] => 2-Acyl-sn-glycero-3-phosphoglycerol (n-C18:1) [cytosol] | several | - | - | -
2DHGLCNkt_tpp: 2 ketogluconate transporter | 2-Dehydro-D-gluconate [periplasm] + H+ [periplasm] => 2-Dehydro-D-gluconate [cytosol] + H+ [cytosol] | several | - | - | -
3_4DHBZ1t_pp: 3,4DHBZ1t LPAREN pp RPAREN | 3,4-Dihydroxybenzoate [periplasm] + H+ [periplasm] => 3,4-Dihydroxybenzoate [cytosol] + H+ [cytosol] | several | - | k141_704_8 | -
4OXPTNtpp: 4 Oxopentanoate transport via Na symport | 4 Oxopentanoate [periplasm] + Sodium [periplasm] => 4 Oxopentanoate [cytosol] + Sodium [cytosol] | several | - | - | -
ACGAptspp: N-Acetyl-D-glucosamine transport via PEP:Pyr PTS  (periplasm) | N-Acetyl-D-glucosamine [periplasm] + Phosphoenolpyruvate [cytosol] => N-Acetyl-D-glucosamine 6-phosphate [cytosol] + Pyruvate [cytosol] | several | - | k141_467_9 | -
ACNAMt2pp: N-acetylneuraminate proton symport (periplasm) | N-Acetylneuraminate [periplasm] + H+ [periplasm] => N-Acetylneuraminate [cytosol] + H+ [cytosol] | several | - | k141_982_198 | -
ADEt2rpp: Adenine transport via proton symport (reversible) (periplasm) | Adenine [periplasm] + H+ [periplasm] => Adenine [cytosol] + H+ [cytosol] | several | - | k141_353_87 or k141_509_3 | -
ADNt2pp: Adenosine transport in via proton symport (periplasm) | Adenosine [periplasm] + H+ [periplasm] => Adenosine [cytosol] + H+ [cytosol] | several | - | k141_1103_71 | -
AEPabcpp: AEP transport via ABC system periplasm | 2-Aminoethylphosphonate [periplasm] + ATP [cytosol] + H2O [cytosol] => 2-Aminoethylphosphonate [cytosol] + ADP [cytosol] + H+ [cytosol] + Phosphate [cytosol] | several | - | k141_973_32 | -
ALAALAabcpp: D-alanyl-D-alanine (DalaDala) transport via ABC system (periplasm) | D-Alanyl-D-alanine [periplasm] + ATP [cytosol] + H2O [cytosol] => ADP [cytosol] + D-Alanyl-D-alanine [cytosol] + H+ [cytosol] + Phosphate [cytosol] | several | - | k141_543_3 or k141_61_9 | -
ALAabcpp: L-alanine transport via ABC system (periplasm) | L-Alanine [periplasm] + ATP [cytosol] + H2O [cytosol] => ADP [cytosol] + L-Alanine [cytosol] + H+ [cytosol] + Phosphate [cytosol] | several | - | k141_48_107 or k141_973_30 or (k141_552_3 and k141_973_30) or (k141_61_224 and k141_973_30) | -
ALAt2pp: L-alanine transport in via proton symport (periplasm) | L-Alanine [periplasm] + H+ [periplasm] => L-Alanine [cytosol] + H+ [cytosol] | several | - | k141_364_3 | -
ALAt4pp: L-alanine transport in via sodium symport (periplasm) | L-Alanine [periplasm] + Sodium [periplasm] => L-Alanine [cytosol] + Sodium [cytosol] | several | - | k141_353_90 | -
ALLabcpp: D-allose transport via ABC system (periplasm) | D-Allose [periplasm] + ATP [cytosol] + H2O [cytosol] => ADP [cytosol] + D-Allose [cytosol] + H+ [cytosol] + Phosphate [cytosol] | several | - | k141_61_224 and k141_985_7 | -
APCtpp: Ampicilin transport  periplasm | Ampicillin [periplasm] => Ampicillin [cytosol] | several | - | - | -
ARGabcpp: L-arginine transport via ABC system (periplasm) | L-Arginine [periplasm] + ATP [cytosol] + H2O [cytosol] => ADP [cytosol] + L-Arginine [cytosol] + H+ [cytosol] + Phosphate [cytosol] | several | 3.6.3.21 | k141_1172_294 or k141_11_7 or k141_252_59 or k141_371_74 or k141_680_4 or k141_973_32 | -
ASO3t4pp: Arsenite transporter via sodium antiport (periplasm) | Arsenite [cytosol] + Sodium [periplasm] => Arsenite [periplasm] + Sodium [cytosol] | several | - | k141_1043_19 | -
ASPabcpp: L-aspartate transport via ABC system (periplasm) | L-Aspartate [periplasm] + ATP [cytosol] + H2O [cytosol] => ADP [cytosol] + L-Aspartate [cytosol] + H+ [cytosol] + Phosphate [cytosol] | several | 3.6.3.21 | k141_1079_1 or k141_371_74 or k141_552_5 or k141_775_5 | -
ASPtpp: L-aspartate uptake via facillitated diffusion | L-Aspartate [periplasm] <=> L-Aspartate [cytosol] | several | - | k141_388_45 | -
SUCASPtpp: Succinate:aspartate antiporter (periplasm) | L-Aspartate [periplasm] + Succinate [cytosol] <=> L-Aspartate [cytosol] + Succinate [periplasm] | several | - | k141_1143_80 | -
SUCCt1pp: Succinate transport via diffusion in (periplasm) | Succinate [periplasm] <=> Succinate [cytosol] | several | - | k141_388_45 | -
SUCFUMtpp: Succinate:fumarate antiporter (periplasm) | Fumarate [periplasm] + Succinate [cytosol] <=> Fumarate [cytosol] + Succinate [periplasm] | several | - | k141_1143_80 | -
FUMt1pp: Fumarate transport via diffusion in (periplasm) | Fumarate [periplasm] <=> Fumarate [cytosol] | several | - | k141_388_45 | -
SUCCt2_3pp: Succintate transport via proton symport (3 H) (periplasm) | 3 H+ [periplasm] + Succinate [periplasm] => 3 H+ [cytosol] + Succinate [cytosol] | several | - | k141_1143_80 | -
SUCMALtpp: Succinate:malate antiporter (periplasm) | L-Malate [periplasm] + Succinate [cytosol] <=> L-Malate [cytosol] + Succinate [periplasm] | several | - | k141_1143_80 | -
SUCTARTtpp: Succinate:D-tartrate antiporter (periplasm) | Succinate [cytosol] + D-tartrate [periplasm] <=> Succinate [periplasm] + D-tartrate [cytosol] | several | - | k141_1143_80 | -
TARTRDtpp: D Tartrate facilitated transport periplasm | D-tartrate [periplasm] <=> D-tartrate [cytosol] | several | - | k141_1172_167 | -
ASPt2_3pp: L-asparate transport via proton symport (3 H) (periplasm) | L-Aspartate [periplasm] + 3 H+ [periplasm] => L-Aspartate [cytosol] + 3 H+ [cytosol] | several | - | k141_1143_80 | -
ASPt2pp: L-aspartate transport in via proton symport (periplasm) | L-Aspartate [periplasm] + H+ [periplasm] => L-Aspartate [cytosol] + H+ [cytosol] | several | - | k141_517_3 | -
BCT1_syn: Bicarbonate transport via ABC system (periplasm) | ATP [cytosol] + H2O [cytosol] + Bicarbonate [periplasm] => ADP [cytosol] + H+ [cytosol] + Bicarbonate [cytosol] + Phosphate [cytosol] | several | - | k141_543_3 and k141_555_2 | -
CA2abcpp: Calcium transport via ABC system (periplasm) | ATP [cytosol] + Calcium [periplasm] + H2O [cytosol] => ADP [cytosol] + Calcium [cytosol] + H+ [cytosol] + Phosphate [cytosol] | several | 3.6.3.8 | k141_1323_50 or k141_722_18 | -
CGLYabcpp: L-Cysteinylglycine (Cys-Gly) transport via ABC system (periplasm) | ATP [cytosol] + Cys Gly [periplasm] + H2O [cytosol] => ADP [cytosol] + Cys Gly [cytosol] + H+ [cytosol] + Phosphate [cytosol] | several | - | k141_543_3 | -
CMt2ppi: Chloramphenicol transport via diffusion  periplasm to cytosol | Chloramphenicol [periplasm] => Chloramphenicol [cytosol] | several | - | - | -
CO2tpp: CO2 transporter via diffusion (periplasm) | CO2 [periplasm] <=> CO2 [cytosol] | several | - | none (spontaneous) | -
CRNabcpp: L-carnitine transport via ABC system (periplasm) | ATP [cytosol] + L-Carnitine [periplasm] + H2O [cytosol] => ADP [cytosol] + L-Carnitine [cytosol] + H+ [cytosol] + Phosphate [cytosol] | several | - | k141_985_9 or (k141_159_4 and k141_159_5) or (k141_159_3 and k141_159_4 and k141_159_5) or (k141_159_4 and k141_159_5 and k141_985_11) | -
CTBTabcpp: Crotonobetaine transport via ABC system (periplasm) | ATP [cytosol] + Crotonobetaine [periplasm] + H2O [cytosol] => ADP [cytosol] + Crotonobetaine [cytosol] + H+ [cytosol] + Phosphate [cytosol] | several | - | (k141_159_4 and k141_159_5) or (k141_159_3 and k141_159_4 and k141_159_5) or (k141_159_4 and k141_159_5 and k141_985_11) | -
CTBTt2rpp: Cronobetaine outward transport (H+ antiport) | Crotonobetaine [periplasm] + H+ [periplasm] <=> Crotonobetaine [cytosol] + H+ [cytosol] | several | - | - | -
CUabcpp: Copper transport via ABC system (periplasm) | ATP [cytosol] + Copper [periplasm] + H2O [cytosol] => ADP [cytosol] + Copper [cytosol] + H+ [cytosol] + Phosphate [cytosol] | several | 3.6.3.4 | k141_117_3 or k141_252_46 or k141_596_3 | -
CYTDt2pp: Cytidine transport in via proton symport (periplasm) | Cytidine [periplasm] + H+ [periplasm] => Cytidine [cytosol] + H+ [cytosol] | several | - | k141_1103_71 | -
Cotpp: Co transport via diffusion (periplasm to cytosol) | Carbon monoxide [periplasm] <=> Carbon monoxide [cytosol] | several | - | none (spontaneous) | -
DADNt2pp: Deoxyadenosine transport in via proton symport (periplasm) | Deoxyadenosine [periplasm] + H+ [periplasm] => Deoxyadenosine [cytosol] + H+ [cytosol] | several | - | k141_1103_71 | -
DCYTt2pp: Deoxycytidine transport in via proton symport (periplasm) | Deoxycytidine [periplasm] + H+ [periplasm] => Deoxycytidine [cytosol] + H+ [cytosol] | several | - | k141_1103_71 | -
DGSNt2pp: Deoxyguanosine transport in via proton symport (periplasm) | Deoxyguanosine [periplasm] + H+ [periplasm] => Deoxyguanosine [cytosol] + H+ [cytosol] | several | - | k141_1103_71 | -
DINSt2pp: Deoxyinosine transport in via proton symport (periplasm) | Deoxyinosine [periplasm] + H+ [periplasm] => Deoxyinosine [cytosol] + H+ [cytosol] | several | - | k141_1103_71 | -
DRIBtpp: Deoxy D ribose transport via proton symport periplasm | Deoxyribose [periplasm] + H+ [periplasm] => Deoxyribose [cytosol] + H+ [cytosol] | several | - | k141_75_5 | -
DURIt2pp: Deoxyuridine transport in via proton symport (periplasm) | Deoxyuridine [periplasm] + H+ [periplasm] => Deoxyuridine [cytosol] + H+ [cytosol] | several | - | k141_1103_71 | -
DXYLUDtpp: 1-deoxy-d-xyluose transport | 1-deoxy-D-xylulose [periplasm] + H+ [periplasm] => 1-deoxy-D-xylulose [cytosol] + H+ [cytosol] | several | - | - | -
D_LACt2pp: D-lactate transport via proton symport (periplasm) | H+ [periplasm] + D-Lactate [periplasm] => H+ [cytosol] + D-Lactate [cytosol] | several | - | k141_1172_318 or k141_614_4 | -
ETHAt2pp: Ethanolamine transport in via proton symport | Ethanolamine [periplasm] + H+ [periplasm] => Ethanolamine [cytosol] + H+ [cytosol] | several | - | k141_580_12 | -
FACOAL40t2pp: Fatty-acid--CoA ligase (butanoate transport via vectoral Co-A coupling) | ATP [cytosol] + Butyrate (n-C4:0) [periplasm] + CoA [cytosol] + H+ [periplasm] => AMP [cytosol] + Butanoyl-CoA [cytosol] + H+ [cytosol] + Diphosphate [cytosol] | several | - | k141_371_45 | -
FACOAL50It2pp: Fatty-acid--CoA ligase (isovalerate transport via vectoral Co-A coupling) | 3-Methylbutanoic acid [periplasm] + ATP [cytosol] + CoA [cytosol] + H+ [periplasm] => AMP [cytosol] + H+ [cytosol] + Isovaleryl-CoA [cytosol] + Diphosphate [cytosol] | several | - | k141_371_45 | -
FACOAL50t2pp: Fatty-acid--CoA ligase (pentanoate / valerate transport via vectoral Co-A coupling) | ATP [cytosol] + CoA [cytosol] + H+ [periplasm] + Pentanoate [periplasm] => AMP [cytosol] + H+ [cytosol] + Diphosphate [cytosol] + Pentanoyl-CoA [cytosol] | several | - | k141_371_45 or k141_722_120 | -
FALDtpp: Formaldehyde transport via diffusion (periplasm) | Formaldehyde [periplasm] <=> Formaldehyde [cytosol] | several | - | none (spontaneous) | -
FE3Gabcpp: Iron (III) transport via ABC system (GTP) (periplasm) | Iron (Fe3+) [periplasm] + GTP [cytosol] + H2O [cytosol] => Iron (Fe3+) [cytosol] + GDP [cytosol] + H+ [cytosol] + Phosphate [cytosol] | several | - | k141_1172_130 | -
FEENTER2tpp: Enterochelin transport2 via ABC system periplasm | ATP [cytosol] + Enterochelin [cytosol] + H2O [cytosol] => ADP [cytosol] + Enterochelin [periplasm] + H+ [cytosol] + Phosphate [cytosol] | several | - | k141_982_248 or k141_982_249 | -
FRUpts2pp: Fructose transport via PEP:Pyr PTS (f6p generating) (periplasm) | D-Fructose [periplasm] + Phosphoenolpyruvate [cytosol] => D-Fructose 6-phosphate [cytosol] + Pyruvate [cytosol] | several | - | k141_467_9 | -
FRUptspp: D-fructose transport via PEP:Pyr PTS (periplasm) | D-Fructose [periplasm] + Phosphoenolpyruvate [cytosol] => D-Fructose 1-phosphate [cytosol] + Pyruvate [cytosol] | several | - | k141_467_9 or k141_61_155 | -
FUCtpp: L-fucose transport via proton symport (periplasm) | L-Fucose [periplasm] + H+ [periplasm] => L-Fucose [cytosol] + H+ [cytosol] | several | - | k141_426_17 | -
FUMt2_3pp: Fumarate transport via proton symport (3 H) (periplasm) | Fumarate [periplasm] + 3 H+ [periplasm] => Fumarate [cytosol] + 3 H+ [cytosol] | several | - | k141_1143_80 | -
G3PCabcpp: Sn-glycerol-3-phosphocholine transport via ABC system (periplasm) | ATP [cytosol] + Sn-Glycero-3-phosphocholine [periplasm] + H2O [cytosol] => ADP [cytosol] + Sn-Glycero-3-phosphocholine [cytosol] + H+ [cytosol] + Phosphate [cytosol] | several | - | k141_1172_207 or k141_1261_5 | -
G3PEabcpp: Sn-glycerol-3-phosphoethanolamine transport via ABC system (periplasm) | ATP [cytosol] + Sn-Glycero-3-phosphoethanolamine [periplasm] + H2O [cytosol] => ADP [cytosol] + Sn-Glycero-3-phosphoethanolamine [cytosol] + H+ [cytosol] + Phosphate [cytosol] | several | - | k141_1172_207 or k141_1261_5 | -
G3PGabcpp: Sn-glycerol-3-phosphoglycerol transport via ABC system (periplasm) | ATP [cytosol] + Glycerophosphoglycerol [periplasm] + H2O [cytosol] => ADP [cytosol] + Glycerophosphoglycerol [cytosol] + H+ [cytosol] + Phosphate [cytosol] | several | - | k141_1172_207 or k141_1261_5 | -
G3PIabcpp: Sn-glycerol-3-phosphoethanolamine transport via ABC system (periplasm) | ATP [cytosol] + Sn-Glycero-3-phospho-1-inositol [periplasm] + H2O [cytosol] => ADP [cytosol] + Sn-Glycero-3-phospho-1-inositol [cytosol] + H+ [cytosol] + Phosphate [cytosol] | several | - | k141_1172_207 or k141_1261_5 | -
G3PSabcpp: Sn-glycerol-3-phosphoserine transport via ABC system (periplasm) | ATP [cytosol] + Glycerophosphoserine [periplasm] + H2O [cytosol] => ADP [cytosol] + Glycerophosphoserine [cytosol] + H+ [cytosol] + Phosphate [cytosol] | several | - | k141_1172_207 or k141_1261_5 | -
GALCTt2rpp: D-galactarte transport via proton symport, reversible (periplasm) | D-Galactarate [periplasm] + H+ [periplasm] => D-Galactarate [cytosol] + H+ [cytosol] | several | - | k141_1063_9 or k141_431_3 or k141_435_6 | -
GALabcpp: D-galactose transport via ABC system (periplasm) | ATP [cytosol] + D-Galactose [periplasm] + H2O [cytosol] => ADP [cytosol] + D-Galactose [cytosol] + H+ [cytosol] + Phosphate [cytosol] | several | 3.6.3.17 | k141_61_224 | -
GALt2pp: D-galactose transport in via proton symport (periplasm) | D-Galactose [periplasm] + H+ [periplasm] => D-Galactose [cytosol] + H+ [cytosol] | several | - | k141_1054_4 or k141_522_6 | -
GLCURt2rpp: D-glucuronate transport via proton symport, reversible (periplasm) | D-Glucuronate [periplasm] + H+ [periplasm] => D-Glucuronate [cytosol] + H+ [cytosol] | several | - | k141_431_3 or k141_677_78 | -
GLCptspp: D-glucose transport via PEP:Pyr PTS (periplasm) | D-Glucose [periplasm] + Phosphoenolpyruvate [cytosol] => D-Glucose 6-phosphate [cytosol] + Pyruvate [cytosol] | several | - | k141_467_9 | -
GLCt2pp: D-glucose transport in via proton symport (periplasm) | D-Glucose [periplasm] + H+ [periplasm] => D-Glucose [cytosol] + H+ [cytosol] | several | - | k141_1054_4 or k141_254_73 or k141_522_6 | -
GLNabcpp: L-glutamine transport via ABC system (periplasm) | ATP [cytosol] + L-Glutamine [periplasm] + H2O [cytosol] => ADP [cytosol] + L-Glutamine [cytosol] + H+ [cytosol] + Phosphate [cytosol] | several | 3.6.3.21 | k141_649_2 or k141_680_4 | -
GLUABUTt7pp: 4-aminobutyrate/glutamate antiport (periplasm) | 4-Aminobutanoate [cytosol] + L-Glutamate [periplasm] <=> 4-Aminobutanoate [periplasm] + L-Glutamate [cytosol] | several | - | k141_371_54 | -
GLUabcpp: L-glutamate transport via ABC system (periplasm) | ATP [cytosol] + L-Glutamate [periplasm] + H2O [cytosol] => ADP [cytosol] + L-Glutamate [cytosol] + H+ [cytosol] + Phosphate [cytosol] | several | 3.6.3.21 | k141_1079_1 or k141_371_74 or k141_552_5 or k141_775_5 | -
GLUt2rpp: L-glutamate transport via proton symport, reversible (periplasm) | L-Glutamate [periplasm] + H+ [periplasm] => L-Glutamate [cytosol] + H+ [cytosol] | several | - | k141_517_3 | -
GLYALDtpp: Glyceraldehyde facilitated diffusion (periplasm) | D-Glyceraldehyde [periplasm] <=> D-Glyceraldehyde [cytosol] | several | - | k141_846_5 | -
GLYC2Pabcpp: Sn-Glycerol 2-phosphate transport via ABC system (periplasm) | ATP [cytosol] + Glycerol 2-phosphate [periplasm] + H2O [cytosol] => ADP [cytosol] + Glycerol 2-phosphate [cytosol] + H+ [cytosol] + Phosphate [cytosol] | several | - | k141_1172_207 or k141_1261_5 | -
GLYC3Pabcpp: Sn-Glycerol 3-phosphate transport via ABC system (periplasm) | ATP [cytosol] + Glycerol 3-phosphate [periplasm] + H2O [cytosol] => ADP [cytosol] + Glycerol 3-phosphate [cytosol] + H+ [cytosol] + Phosphate [cytosol] | several | 3.6.3.20 | k141_1172_207 or k141_1261_5 | -
GLYCLTt2rpp: Glycolate transport via proton symport, reversible (periplasm) | Glycolate [periplasm] + H+ [periplasm] => Glycolate [cytosol] + H+ [cytosol] | several | - | k141_1172_318 or k141_614_4 | -
GLYCtpp: Glycerol transport via channel (periplasm) | Glycerol [cytosol] <=> Glycerol [periplasm] | several | - | k141_846_5 (can also be spontaneous) | -
GSNt2pp: Guanosine transport in via proton symport (periplasm) | Guanosine [periplasm] + H+ [periplasm] => Guanosine [cytosol] + H+ [cytosol] | several | - | k141_1103_71 | -
GUAt2pp: Guanine transport in via proton symport (periplasm) | Guanine [periplasm] + H+ [periplasm] => Guanine [cytosol] + H+ [cytosol] | several | - | k141_353_87 or k141_509_3 | -
GUAtpp: Guanine transport via diffusion (periplasm) | Guanine [periplasm] <=> Guanine [cytosol] | several | - | k141_509_3 | -
H2Otpp: H2O transport via diffusion (periplasm) | H2O [periplasm] <=> H2O [cytosol] | several | - | k141_846_5 (can also be spontaneous) | -
H2tpp: Hydrogen transport diffusion (periplasm) | Hydrogen [periplasm] <=> Hydrogen [cytosol] | several | - | (k141_106_3 and k141_940_1) (can also be spontaneous) | -
HG2tppi: Mercury  Hg2  transport via diffusion  periplasm to cytoplasm | Mercury charged 2 [periplasm] => Mercury charged 2 [cytosol] | several | - | - | -
HISabcpp: L-histidine transport via ABC system (periplasm) | ATP [cytosol] + H2O [cytosol] + L-Histidine [periplasm] => ADP [cytosol] + H+ [cytosol] + L-Histidine [cytosol] + Phosphate [cytosol] | several | 3.6.3.21 | k141_371_74 or k141_48_107 | -
ILEabcpp: L-isoleucine transport via ABC system (periplasm) | ATP [cytosol] + H2O [cytosol] + L-Isoleucine [periplasm] => ADP [cytosol] + H+ [cytosol] + L-Isoleucine [cytosol] + Phosphate [cytosol] | several | - | k141_371_74 or k141_552_3 or k141_973_30 or (k141_48_107 and k141_552_3) or (k141_552_3 and k141_973_30) or (k141_61_224 and k141_973_30) | -
INDOLEt2pp: Indole transport via proton symport, irreversible (periplasm) | H+ [periplasm] + Indole [periplasm] => H+ [cytosol] + Indole [cytosol] | several | - | k141_1323_35 or k141_906_12 or (k141_1323_35 and k141_473_2) or (k141_1323_35 and k141_61_18) or (k141_1323_35 and k141_982_217) or (k141_906_12 and k141_982_217) | -
INSt2pp: Inosine transport in via proton symport (periplasm) | H+ [periplasm] + Inosine [periplasm] => H+ [cytosol] + Inosine [cytosol] | several | - | k141_1103_71 | -
LALADGLUtpp: L-alanyl-D-glutamate transport in via proton symport (periplasm) | L-alanine-D-glutamate [periplasm] + H+ [periplasm] => L-alanine-D-glutamate [cytosol] + H+ [cytosol] | several | - | k141_364_3 | -
LALALGLUtpp: L-alanyl-L-glutamate transport in via proton symport (periplasm) | L-alanine-L-glutamate [periplasm] + H+ [periplasm] => L-alanine-L-glutamate [cytosol] + H+ [cytosol] | several | - | k141_364_3 | -
LCTSt3ipp: Lactose transport via proton aniport (periplasm) | H+ [periplasm] + Lactose [cytosol] => H+ [cytosol] + Lactose [periplasm] | several | - | k141_720_1 | -
LEUabcpp: L-leucine transport via ABC system (periplasm) | ATP [cytosol] + H2O [cytosol] + L-Leucine [periplasm] => ADP [cytosol] + H+ [cytosol] + L-Leucine [cytosol] + Phosphate [cytosol] | several | - | k141_371_74 or k141_48_107 or k141_552_3 or k141_973_30 or (k141_48_107 and k141_552_3) or (k141_552_3 and k141_973_30) or (k141_61_224 and k141_973_30) | -
LYXt2pp: L-Lyxose transport via proton symport (periplasm) | H+ [periplasm] + L-Lyxose [periplasm] => H+ [cytosol] + L-Lyxose [cytosol] | several | - | k141_299_1 | -
L_LACt2rpp: L-lactate reversible transport via proton symport (periplasm) | H+ [periplasm] + L-Lactate [periplasm] => H+ [cytosol] + L-Lactate [cytosol] | several | - | k141_1172_318 or k141_614_4 | -
MALTHXabcpp: Maltohexaose transport via ABC system (periplasm) | ATP [cytosol] + H2O [cytosol] + Maltohexaose [periplasm] => ADP [cytosol] + H+ [cytosol] + Maltohexaose [cytosol] + Phosphate [cytosol] | several | - | k141_1172_294 or k141_1229_2 | -
MALTabcpp: Maltose transport via ABC system (periplasm) | ATP [cytosol] + H2O [cytosol] + Maltose [periplasm] => ADP [cytosol] + H+ [cytosol] + Maltose [cytosol] + Phosphate [cytosol] | several | 3.6.3.19 | k141_1172_294 or k141_1229_2 | -
MALTptspp: Maltose transport via PEP:Pyr PTS (periplasm) | Maltose [periplasm] + Phosphoenolpyruvate [cytosol] => Maltose 6'-phosphate [cytosol] + Pyruvate [cytosol] | several | - | k141_467_9 | -
MALt2_3pp: Malate transport via proton symport (3 H) (periplasm) | 3 H+ [periplasm] + L-Malate [periplasm] => 3 H+ [cytosol] + L-Malate [cytosol] | several | - | k141_1143_80 | -
MANGLYCptspp: 2-O-alpha-mannosyl-D-glycerate transport via PEP:Pyr PTS (periplasm) | 2(alpha-D-Mannosyl)-D-glycerate [periplasm] + Phosphoenolpyruvate [cytosol] => 2(alpha-D-Mannosyl-6-phosphate)-D-glycerate [cytosol] + Pyruvate [cytosol] | several | - | k141_467_9 | -
MANptspp: D-mannose transport via PEP:Pyr PTS (periplasm) | D-Mannose [periplasm] + Phosphoenolpyruvate [cytosol] => D-Mannose 6-phosphate [cytosol] + Pyruvate [cytosol] | several | - | k141_467_9 | -
MEOHtrpp: Methanol reversible transport via diffusion (periplasm) | Methanol [periplasm] <=> Methanol [cytosol] | several | - | none (spontaneous) | -
METGLCURt2pp: 1-O-methyl-Beta-D-glucuronate transport via proton symport (periplasm) | H+ [periplasm] + 1-O-methyl-Beta-D-glucuronate [periplasm] => H+ [cytosol] + 1-O-methyl-Beta-D-glucuronate [cytosol] | several | - | k141_677_45 | -
METabcpp: L-methionine transport via ABC system (periplasm) | ATP [cytosol] + H2O [cytosol] + L-Methionine [periplasm] => ADP [cytosol] + H+ [cytosol] + L-Methionine [cytosol] + Phosphate [cytosol] | several | - | k141_1152_5 or k141_254_170 or k141_371_74 or k141_69_2 or (k141_254_170 and k141_61_314) or (k141_254_170 and k141_61_315) | -
MGt2pp: Magnesium transport in via proton symport (periplasm) | H+ [periplasm] + Magnesium [periplasm] => H+ [cytosol] + Magnesium [cytosol] | several | - | k141_1172_55 | -
M_XYLtpp: Passive diffusion | M-Xylene [periplasm] <=> M-Xylene [cytosol] | several | - | - | -
N2trpp: Nitrogen exchange, diffusion (periplasm) | Nitrogen [periplasm] <=> Nitrogen [cytosol] | several | - | - | -
NH4t3pp: Ammonia transport out via proton antiport | H+ [periplasm] + Ammonium [cytosol] => H+ [cytosol] + Ammonium [periplasm] | several | - | k141_254_181 | -
NO3abcpp: Nitrate transport via ABC system (periplasm) | ATP [cytosol] + H2O [cytosol] + Nitrate [periplasm] => ADP [cytosol] + H+ [cytosol] + Nitrate [cytosol] + Phosphate [cytosol] | several | 3.6.3.26 | k141_1261_5 and k141_555_2 | -